Fatty Acid Degradation in Parabacteroides merdae CL03T12C32
Subsystem of 999420.3 (emmamglass/ProbioticsAndWomensHealth), a genome-scale metabolic model of Parabacteroides merdae CL03T12C32. It holds 5 reactions and 3 genes.
The model file names no subsystems; reactions are grouped by the subsystem or pathway that their identifiers have in BiGG, VMH, KEGG or MetaCyc, so a group may be only a fragment of its pathway.
The model names genes by KEGG entries, such as fnu:FN1424. These are probably homologs, not this organism's own genes.

- Butyryl-CoA + FAD ⇌ Crotonyl-CoA + FADH2 in the cytosol. Butanoyl-CoA:oxygen 2-oxidoreductase (EC 1.3.3.6, 1.3.8.1, 1.3.99.-), encoded by fnu:FN1424 or lbj:LBJ_1648.
- 1-Alcohol + NAD ⇌ RCHO + NADH + H+ in the cytosol. primary_alcohol:NAD+ oxidoreductase (EC 1.1.1.1, 1.1.1.71), encoded by bfr:BF1290.
- (2E)-Dodecenoyl-CoA + FADH2 → Lauroyl-CoA + FAD in the cytosol. Lauroyl-CoA:(acceptor) 2,3-oxidoreductase (EC 1.3.3.6, 1.3.99.-, 1.3.99.13), encoded by lbj:LBJ_1648.
- (2E)-Octenoyl-CoA + FADH2 → Octanoyl-CoA + FAD in the cytosol. Octanoyl-CoA:oxygen 2-oxidoreductase (EC 1.3.3.6, 1.3.99.-, 1.3.99.13), encoded by lbj:LBJ_1648.
- (2E)-Decenoyl-CoA + FADH2 → Decanoyl-CoA + FAD in the cytosol. Decanoyl-CoA:(acceptor) 2,3-oxidoreductase (EC 1.3.3.6, 1.3.99.-, 1.3.99.13), encoded by lbj:LBJ_1648.

Genes: fnu:FN1424, lbj:LBJ_1648, bfr:BF1290